Terpenoid backbone biosynthesis in an organism or community that the file does not name
Subsystem of Cellulomonas_SEED_model (itsamit/GCM), a genome-scale metabolic model of an organism or community that the file does not name. It holds 14 reactions and 10 genes.
The model file names no subsystems; reactions are grouped by the subsystem or pathway that their identifiers have in BiGG, VMH, KEGG or MetaCyc, so a group may be only a fragment of its pathway.

1. dimethyallyl diphosphate:NADP+ oxidoreductase (rxn04996_c0), EC 1.17.1.2
   NADPH + H+ + 1-Hydroxy-2-methyl-2-butenyl → H2O + NADP + DMAPP  (cytosol_0)
   Genes: fig|6666666.1000126.peg.44

2. Isopentenyl-diphosphate delta3-delta2-isomerase (rxn00830_c0), EC 5.3.3.2
   Isopentenyldiphosphate ⇌ DMAPP  (cytosol_0)
   Genes: fig|6666666.1000126.peg.2407

3. Dimethylallyl-diphosphate:isopentenyl-diphosphate (rxn01213_c0), EC 2.5.1.1
   Isopentenyldiphosphate + DMAPP → PPi + H+ + Geranyldiphosphate  (cytosol_0)
   Genes: unknown gene and (fig|6666666.1000126.peg.1207 or fig|6666666.1000126.peg.1111) and unknown genes

4. Geranyl-diphosphate:isopentenyl-diphosphate geranyltrans-transferase (rxn01466_c0), EC 2.5.1.10
   Isopentenyldiphosphate + Geranyldiphosphate → PPi + H+ + Farnesyldiphosphate  (cytosol_0)
   Genes: fig|6666666.1000126.peg.2020 or unknown genes and (fig|6666666.1000126.peg.1207 or fig|6666666.1000126.peg.1111) and unknown gene)

5. trans trans Farnesyl diphosphate isopentenyl diphosphate farnesyltranstransferase (rxn01486_c0), EC 2.5.1.29
   Isopentenyldiphosphate + Farnesyldiphosphate → PPi + H+ + Geranylgeranyl  (cytosol_0)
   Genes: fig|6666666.1000126.peg.2020 or fig|6666666.1000126.peg.1207 or fig|6666666.1000126.peg.1111 or fig|6666666.1000126.peg.1112

6. Undecaprenyl diphosphate synthase (rxn09345_c0), EC 2.5.1.31
   8 Isopentenyldiphosphate + Farnesyldiphosphate → 8 H+ + 8 PPi + Bactoprenyl  (cytosol_0)
   Genes: unknown gene

7. 1-Deoxy-D-xylulose-5-phosphate isomeroreductase (rxn03958_c0), EC 1.1.1.267
   NADP + 2-C-methyl-D-erythritol4-phosphate ⇌ NADPH + H+ + 1-deoxy-D-xylulose5-phosphate  (cytosol_0)
   Genes: fig|6666666.1000126.peg.584

8. 1-hydroxy-2-methyl-2-(E)-butenyl 4-diphosphate reductase (dmpp) (rxn08352_c0), EC 1.17.1.2
   NADH + H+ + 1-Hydroxy-2-methyl-2-butenyl → H2O + NAD + DMAPP  (cytosol_0)
   Genes: fig|6666666.1000126.peg.44

9. ATP:(R)-mevalonate 5-phosphotransferase (rxn01607_c0), EC 2.7.1.36
   ATP + Mevalonic ⇌ ADP + H+ + 5-phosphomevalonate  (cytosol_0)
   Genes: fig|6666666.1000126.peg.40

10. isopentenyl diphosphate NAD plus oxidoreductase (rxn08756_c0), EC 1.17.1.2
   NADH + H+ + 1-Hydroxy-2-methyl-2-butenyl → H2O + NAD + Isopentenyldiphosphate  (cytosol_0)
   Genes: fig|6666666.1000126.peg.44

11. CTP: 2-C-Methyl-D-erythritol 4-phosphate cytidylyltransferase (rxn03907_c0), EC 2.7.7.60
   CTP + 2-C-methyl-D-erythritol4-phosphate ⇌ PPi + 4--cytidine5-diphospho-2-C-methyl-D-erythritol  (cytosol_0)
   Genes: fig|6666666.1000126.peg.3316

12. ATP 4 Cytidine 5 diphospho 2 C methyl D erythritol 2 phosphotransferase (rxn03908_c0), EC 2.7.1.148
   ATP + 4--cytidine5-diphospho-2-C-methyl-D-erythritol ⇌ ADP + H+ + 2-phospho-4--cytidine5-diphospho-2-C-methyl-D-erythritol  (cytosol_0)
   Genes: fig|6666666.1000126.peg.3538

13. 2 Phospho 4 cytidine 5 diphospho 2 C methyl D erythritol CMP lyase cyclizing (rxn03910_c0), EC 4.6.1.12
   2-phospho-4--cytidine5-diphospho-2-C-methyl-D-erythritol → 2-C-methyl-D-erythritol2-4-cyclodiphosphate + CMP  (cytosol_0)
   Genes: unknown gene

14. isopentenyl-diphosphate:NAD(P)+ oxidoreductase (rxn04113_c0), EC 1.17.1.2
   NADPH + H+ + 1-Hydroxy-2-methyl-2-butenyl → H2O + NADP + Isopentenyldiphosphate  (cytosol_0)
   Genes: fig|6666666.1000126.peg.44